1496.0 (lanl/friendlyNets): Pyruvate metabolism
Organism: Clostridioides difficile
6 reactions and 8 genes.
The model file names no subsystems; reactions are grouped by the subsystem or pathway that their identifiers have in BiGG, VMH, KEGG or MetaCyc, so a group may be only a fragment of its pathway.

1. (R)-Lactate:NAD+ oxidoreductase, EC 1.1.1.28
   NAD + D-Lactate <=> NADH + Pyruvate + H+  (cytosol)
   Genes: WP_003427769.1

2. ATP:pyruvate,water phosphotransferase, EC 2.7.9.2
   H2O + ATP + Pyruvate => Phosphate + AMP + Phosphoenolpyruvate + 3 H+  (cytosol)
   Genes: WP_262052971.1

3. ATP:pyruvate,phosphate phosphotransferase, EC 2.7.9.1
   ATP + Phosphate + Pyruvate => PPi + AMP + Phosphoenolpyruvate + 2 H+  (cytosol)
   Genes: WP_009905901.1

4. (S)-Malate:NADP+ oxidoreductase(oxaloacetate-decarboxylating), EC 1.1.1.40
   NADP + L-Malate => NADPH + CO2 + Pyruvate  (cytosol)
   Genes: WP_003437058.1

5. Acetyl-CoA:formate C-acetyltransferase, EC 2.3.1.54
   Acetyl-CoA + Formate => CoA + Pyruvate  (cytosol)
   Genes: WP_262052755.1 or WP_262052879.1 or WP_038809777.1

6. (R)-S-Lactoylglutathione methylglyoxal-lyase (isomerizing), EC 4.4.1.5
   (R)-S-Lactoylglutathione <=> GSH + 2-Oxopropanal  (cytosol)
   Genes: KNZ77_RS05530

Genes: WP_262052971.1, WP_003427769.1, WP_009905901.1, WP_003437058.1, WP_262052755.1, WP_262052879.1, WP_038809777.1, KNZ77_RS05530